One subsystem of AGORA2 Helicobacter pylori NQ4076, a genome-scale metabolic model of Helicobacter pylori NQ4076, version 2.01: 5 reactions and 6 genes.
Reactions are grouped by the subsystem they have in other AGORA2 strains.

- L-arabinose <=> L-Ribulose in the cytoplasm. L-arabinose isomerase (EC 5.3.1.4), encoded by DV70_RS08605.
- 2-Dehydro-3-deoxy-D-gluconate + ATP => 2-Dehydro-3-deoxy-D-gluconate 6-phosphate + ADP + proton in the cytoplasm. 2-dehydro-3-deoxygluconokinase (EC 2.7.1.178, 2.7.1.45), encoded by DV70_RS06630.
- D-ribose <=> D-ribulose in the cytoplasm. D ribose aldose ketose isomerase, encoded by DV70_RS08000.
- gamma-D-Galactonolactone + Water <=> D-Galactonate + proton in the cytoplasm. D-Galactono-1,4-lactone hydroxyacylhydrolase, encoded by WP_001196779.1.
- aldehydo-D-xylose <=> D-xylulose in the cytoplasm. xylose isomerase (EC 5.3.1.5), encoded by DV70_RS07410 or WP_000957619.1.

Genes: DV70_RS08605, DV70_RS06630, DV70_RS08000, WP_001196779.1, DV70_RS07410, WP_000957619.1

Subsystem: Pentose and glucuronate interconversions